Glycerophospholipid metabolism in Salmonella enterica subsp enterica serovar Agona str 57 A 08 (part 1 of 2)
Subsystem of AGORA2 Salmonella enterica subsp enterica serovar Agona str 57 A 08, a genome-scale metabolic model of Salmonella enterica subsp enterica serovar Agona str 57 A 08, version 2.01. It holds 206 reactions and 64 genes.

reaction | equation | compartment | EC | gene rule | PMID
AAGPH: 2-Acyl-1-(1-alkenyl)-sn-glycero-3-phosphate hydrolase | 2-Acyl-1-(1-Alkenyl)-Sn-Glycero-3-Phosphate + Water <-> 1-Alkenyl-2-acylglycerol + 2 proton + hydrogenphosphate | cytosol | - | WP_000830109.1 | -
AAGCPT: CDPcholine:1-alkenyl-2-acylglycerol cholinephosphotransferase | 1-Alkenyl-2-acylglycerol + CDPcholine <-> Choline plasmalogen + CMP + proton | cytosol | - | WP_000040012.1 | -
AAGPT: 1-Alkyl-2-acylglycerol: choline phosphotransferase | 1-alkyl 2-acylglycerol + CDPcholine <-> 1-alkyl 2-acylglycerol 3-phosphocholine + CMP + Water + proton | cytosol | - | WP_000052221.1 | -
AGPAT: Acetyl-CoA:1-alkyl-sn-glycero-3-phosphate 2-O-acetyltransferase | 1-alkyl-sn-glycerol 3-phosphate(1-) + Acetyl-CoA + proton <-> 2-Acetyl-1-alkyl-sn-glycero-3-phosphate + Coenzyme A | cytosol | - | SA57_RS08915 or WP_001263885.1 | -
AIHPDCOATA: 14-methyl-hexa-decanoyl-ACP[acyl-carrier-protein] transferase | 14-methyl-hexa-decanoyl-ACP + Coenzyme A <-> acyl carrier protein + fa12coa,Anteiso-C17:0 CoA Anteisoheptadecanoyl-CoA | cytosol | 2.3.1.180 | SA57_RS09500 | -
2MBCOATA: 2-methylbutanoyl-CoA[acyl-carrier-protein] transferase | 2-methylbutanoyl-CoA(4-) + acyl carrier protein <-> 2-methylbutanoyl-ACP,2-methylbutyryl-ACP + Coenzyme A | cytosol | 2.3.1.180 | SA57_RS09500 | -
AIPDCOATA: 12-methyl-tetra-decanoyl-ACP[acyl-carrier-protein] transferase | 12-methyl-tetra-decanoyl-ACP + Coenzyme A <-> acyl carrier protein + fa4coa,Anteiso-C15:0 CoA Anteisopentadecanoyl-CoA | cytosol | 2.3.1.180 | SA57_RS09500 | -
IBCOATA: 2-methylpropionyl-CoA[acyl-carrier-protein] transferase | acyl carrier protein + isobutyryl-CoA(4-) <-> 2-methylpropionyl-ACP,isobutyryl-ACP + Coenzyme A | cytosol | 2.3.1.180 | SA57_RS09500 | -
IHDCOATA: 14-methyl-pentadecanoyl-ACP[acyl-carrier-protein] transferase | 14-methyl-pentadecanoyl-ACP + Coenzyme A <-> acyl carrier protein + fa6coa,Iso-C16:0 CoA Isohexadecanoyl-CoA | cytosol | 2.3.1.180 | SA57_RS09500 | -
IHPDCOATA: 15-methyl-hexa-decanoyl-ACP[acyl-carrier-protein] transferase | 15-methyl-hexa-decanoyl-ACP + Coenzyme A <-> acyl carrier protein + fa11coa, Iso-C17:0 CoA Isoheptadecanoyl-CoA | cytosol | 2.3.1.180 | SA57_RS09500 | -
IPDCOATA: 13-methyl-tetra-decanoyl-ACP[acyl-carrier-protein] transferase | 13-methyl-tetra-decanoyl-ACP + Coenzyme A <-> acyl carrier protein + fa3coa,Iso-C15:0 CoA Isopentadecanoyl-CoA | cytosol | 2.3.1.180 | SA57_RS09500 | -
ITDCOATA: 12-methyl-tridecanoyl-ACP[acyl-carrier-protein] transferase | 12-methyl-tridecanoyl-ACP + Coenzyme A <-> acyl carrier protein + fa1coa,Iso-C14:0 CoA Isotetradecanoyl-CoA | cytosol | 2.3.1.180 | SA57_RS09500 | -
IVCOATA: 3-methylbutanoyl-CoA[acyl-carrier-protein] transferase | acyl carrier protein + Isovaleryl-CoA <-> 3-methylbutanoyl-ACP,isovaleryl-ACP + Coenzyme A | cytosol | 2.3.1.180 | SA57_RS09500 | -
PMTCOATA: hexadecanoyl-ACP[acyl-carrier-protein] transferase | Coenzyme A + Palmitoyl-ACP (n-C16:0ACP) <-> acyl carrier protein + Palmitoyl-CoA (n-C16:0CoA) | cytosol | 2.3.1.180 | SA57_RS09500 | -
STCOATA: stearyl-ACP[acyl-carrier-protein] transferase | Coenzyme A + Octadecanoyl-ACP (n-C18:0ACP) <-> acyl carrier protein + Stearoyl-CoA (n-C18:0CoA) | cytosol | 2.3.1.180 | SA57_RS09500 | -
TDCOATA: tetradecanoyl-ACP[acyl-carrier-protein] transferase | Coenzyme A + Myristoyl-ACP (n-C14:0ACP) <-> acyl carrier protein + Tetradecanoyl-CoA (n-C14:0CoA) | cytosol | 2.3.1.180 | SA57_RS09500 | -
ACOAAGPAT140: myristoyl-1-acylglycerol-3-phosphate O-acyltransferase | 1-tetradecanoyl-sn-glycerol 3-phosphate + Tetradecanoyl-CoA (n-C14:0CoA) -> Coenzyme A + 1,2-ditetradecanoyl-sn-glycerol 3-phosphate | cytosol | 2.3.1.51 | SA57_RS19865 or WP_006893454.1 or WP_000965730.1 | -
DASYN140: CDP-diacylglycerol synthetase (n-C14:0) | CTP + proton + 1,2-ditetradecanoyl-sn-glycerol 3-phosphate -> CDP-1,2-ditetradecanoylglycerol + Diphosphate | cytosol | 2.7.7.41 | SA57_RS02600 or WP_006891286.1 | -
CDAPPA140: CDP-Diacylglycerol pyrophostatase (n-C14:0) | CDP-1,2-ditetradecanoylglycerol + Water -> CMP + 2 proton + 1,2-ditetradecanoyl-sn-glycerol 3-phosphate | cytosol | 3.6.1.26 | SA57_RS16675 | -
PGSA140: Phosphatidylglycerol synthase (n-C14:0) | CDP-1,2-ditetradecanoylglycerol + Glycerol 3-phosphate -> CMP + proton + Phosphatidylglycerophosphate (ditetradecanoyl, n-C14:0) | cytosol | 2.7.8.5 | SA57_RS22575 or WP_001160192.1 | -
PGPP140: phosphatidylglycerol phosphate phosphatase (n-C14:0) | Water + Phosphatidylglycerophosphate (ditetradecanoyl, n-C14:0) -> Phosphatidylglycerol (ditetradecanoyl, n-C14:0) + hydrogenphosphate | cytosol | 3.1.3.27 | (WP_000154063.1 or SA57_RS12295) or (WP_000948651.1 or SA57_RS16070) | -
CLPNS140: myristoyl-cardiolipin synthase | 2 Phosphatidylglycerol (ditetradecanoyl, n-C14:0) <-> cardiolipin (tetratetradecanoyl, n-C14:0) + Glycerol | cytosol | 2.7.8.- | SA57_RS16215 or SA57_RS13355 | -
CLPNS160: palmitoyl-cardiolipin synthase | 2 Phosphatidylglycerol (dihexadecanoyl, n-C16:0) <-> cardiolipin (tetrahexadecanoyl, n-C16:0) + Glycerol | cytosol | 2.7.8.- | SA57_RS16215 or SA57_RS13355 | -
CLPNS180: stearoyl-cardiolipin synthase | 2 Phosphatidylglycerol (dioctadecanoyl, n-C18:0) <-> cardiolipin (tetraoctadecanoyl, n-C18:0) + Glycerol | cytosol | 2.7.8.- | SA57_RS16215 or SA57_RS13355 | -
CLPNSAI15: anteisopentadecanoyl-cardiolipin synthase | 2 Phosphatidylglycerol (12-methyl-tetradecanoyl, anteiso-C15) <-> cardiolipin (12-methyl-tetradecanoyl, anteiso-C15) + Glycerol | cytosol | 2.7.8.- | SA57_RS13355 or SA57_RS16215 | -
CLPNSAI17: anteisoheptadecanoyl-cardiolipin synthase | 2 Phosphatidylglycerol (14-methyl-hexadecanoyl, anteiso-C17) <-> cardiolipin (14-methyl-hexadecanoyl, anteiso-C17) + Glycerol | cytosol | 2.7.8.- | SA57_RS16215 or SA57_RS13355 | -
CLPNSI14: isotetradecanoyl-cardiolipin synthase | 2 Phosphatidylglycerol (12-methyltridecanoyl, iso-C14) <-> cardiolipin (12-methyl-tridecanoyl, iso-C14) + Glycerol | cytosol | 2.7.8.- | SA57_RS13355 or SA57_RS16215 | -
CLPNSI15: isopentadecanoyl-cardiolipin synthase | 2 Phosphatidylglycerol (13-methyltetradecanoyl, iso-C15) <-> cardiolipin (13-methyl-tetradecanoyl, iso-C15) + Glycerol | cytosol | 2.7.8.- | SA57_RS13355 or SA57_RS16215 | -
CLPNSI16: isohexadecanoyl-cardiolipin synthase | 2 Phosphatidylglycerol (14-methylpentadecanoyl, iso-C16) <-> cardiolipin (14-methyl-pentadecanoyl, iso-C16) + Glycerol | cytosol | 2.7.8.- | SA57_RS16215 or SA57_RS13355 | -
CLPNSI17: isoheptadecanoyl-cardiolipin synthase | 2 Phosphatidylglycerol (15-methyl-hexadecanoyl, iso-C17) <-> cardiolipin (15-methyl-hexadecanoyl, iso-C17) + Glycerol | cytosol | 2.7.8.- | SA57_RS13355 or SA57_RS16215 | -
GLYCDx: Glycerol dehydrogenase | Glycerol + Nicotinamide adenine dinucleotide -> glycerone + proton + Nicotinamide adenine dinucleotide - reduced | cytosol | 1.1.1.6 | (WP_000258843.1 or SA57_RS20750 or WP_006894338.1 or SA57_RS11430 or SA57_RS16455) or (SA57_RS20750 or WP_000258843.1 or WP_006894338.1 or SA57_RS16455 or SA57_RS11430) | -
GLYK: Glycerol Kinase | ATP + Glycerol -> ADP + Glycerol 3-phosphate + proton | cytosol | 2.7.1.30 | SA57_RS16570 or WP_006894356.1 | -
G3PAT120: glycerol-3-phosphate acyltransferase (C12:0) | Dodecanoyl-ACP (n-C12:0ACP) + Glycerol 3-phosphate -> 1-acyl-sn-glycerol 3-phosphate(2-) + acyl carrier protein | cytosol | 2.3.1.15 | (WP_006894963.1 or SA57_RS17545) or (SA57_RS18855 and SA57_RS09510) | -
AGPAT120: 1-tetradecanoyl-sn-glycerol 3-phosphate O-acyltransferase (n-C12:0) | 1-acyl-sn-glycerol 3-phosphate(2-) + Dodecanoyl-ACP (n-C12:0ACP) -> acyl carrier protein + 1,2-didodecanoyl-sn-glycerol 3-phosphate | cytosol | 2.3.1.51 | WP_000965730.1 or WP_006893454.1 or SA57_RS19865 | -
DASYN120: CDP-diacylglycerol synthetase (n-C12:0) | CTP + proton + 1,2-didodecanoyl-sn-glycerol 3-phosphate -> CDP-1,2-didodecanoylglycerol + Diphosphate | cytosol | 2.7.7.41 | WP_006891286.1 or SA57_RS02600 | -
CDAPPA120: CDP-Diacylglycerol pyrophostatase (n-C12:0) | CDP-1,2-didodecanoylglycerol + Water -> CMP + 2 proton + 1,2-didodecanoyl-sn-glycerol 3-phosphate | cytosol | 3.6.1.26 | SA57_RS16675 | -
PGSA120: Phosphatidylglycerol synthase (n-C12:0) | CDP-1,2-didodecanoylglycerol + Glycerol 3-phosphate -> CMP + proton + Phosphatidylglycerophosphate (didodecanoyl, n-C12:0) | cytosol | 2.7.8.5 | SA57_RS22575 or WP_001160192.1 | -
PGPP120: phosphatidylglycerol phosphate phosphatase (n-C14:0) | Water + Phosphatidylglycerophosphate (didodecanoyl, n-C12:0) -> Phosphatidylglycerol (didodecanoyl, n-C12:0) + hydrogenphosphate | cytosol | 3.1.3.27 | (WP_000154063.1 or SA57_RS12295) or (WP_000948651.1 or SA57_RS16070) | -
PSSA120: Phosphatidylserine syntase (n-C12:0) | CDP-1,2-didodecanoylglycerol + L-serine -> CMP + proton + phosphatidylserine (didodecanoyl, n-C12:0) | cytosol | 2.7.8.8 | SA57_RS05195 | -
PSD120: Phosphatidylserine decarboxylase (n-C12:0) | proton + phosphatidylserine (didodecanoyl, n-C12:0) -> Carbon dioxide + phosphatidylethanolamine (didodecanoyl, n-C12:0) | cytosol | 4.1.1.65 | SA57_RS01250 | -
LPLIPAL1A120: Lysophospholipase L1 (2-acylglycerophosphotidate, n-C12:0) | 1-acyl-sn-glycerol 3-phosphate(2-) + Water -> laurate + Glycerol 3-phosphate + proton | cytosol | 3.1.1.5 | WP_006893006.1 or SA57_RS10115 | -
G3PAT140: glycerol-3-phosphate acyltransferase (C14:0) | Glycerol 3-phosphate + Myristoyl-ACP (n-C14:0ACP) -> 1-tetradecanoyl-sn-glycerol 3-phosphate + acyl carrier protein | cytosol | 2.3.1.15 | (SA57_RS17545 or WP_006894963.1) or (SA57_RS18855 and SA57_RS09510) | -
AGPAT140: 1-tetradecanoyl-sn-glycerol 3-phosphate O-acyltransferase (n-C14:0) | 1-tetradecanoyl-sn-glycerol 3-phosphate + Myristoyl-ACP (n-C14:0ACP) -> acyl carrier protein + 1,2-ditetradecanoyl-sn-glycerol 3-phosphate | cytosol | 2.3.1.51 | WP_006893454.1 or WP_000965730.1 or SA57_RS19865 | -
LPLIPAL1A140: Lysophospholipase L1 (2-acylglycerophosphotidate, n-C14:0) | 1-tetradecanoyl-sn-glycerol 3-phosphate + Water -> Glycerol 3-phosphate + proton + tetradecanoate (n-C14:0) | cytosol | 3.1.1.5 | SA57_RS10115 or WP_006893006.1 | -
G3PAT141: glycerol-3-phosphate acyltransferase (C14:1) | Glycerol 3-phosphate + cis-tetradec-7-enoyl-[acyl-carrier protein] (n-C14:1) -> 1-tetradec-7-enoyl-sn-glycerol 3-phosphate + acyl carrier protein | cytosol | 2.3.1.15 | (SA57_RS17545 or WP_006894963.1) or (SA57_RS09510 and SA57_RS18855) | -
AGPAT141: 1-tetradec-7-enoyl-sn-glycerol 3-phosphate O-acyltransferase (n-C14:1) | 1-tetradec-7-enoyl-sn-glycerol 3-phosphate + cis-tetradec-7-enoyl-[acyl-carrier protein] (n-C14:1) -> acyl carrier protein + 1,2-ditetradec-7-enoyl-sn-glycerol 3-phosphate | cytosol | 2.3.1.51 | SA57_RS19865 or WP_006893454.1 or WP_000965730.1 | -
DASYN141: CDP-diacylglycerol synthetase (n-C14:1) | CTP + proton + 1,2-ditetradec-7-enoyl-sn-glycerol 3-phosphate -> CDP-1,2-ditetradec-7-enoylglycerol + Diphosphate | cytosol | 2.7.7.41 | SA57_RS02600 or WP_006891286.1 | -
CDAPPA141: CDP-Diacylglycerol pyrophostatase (n-C14:1) | CDP-1,2-ditetradec-7-enoylglycerol + Water -> CMP + 2 proton + 1,2-ditetradec-7-enoyl-sn-glycerol 3-phosphate | cytosol | 3.6.1.26 | SA57_RS16675 | -
PGSA141: Phosphatidylglycerol synthase (n-C14:1) | CDP-1,2-ditetradec-7-enoylglycerol + Glycerol 3-phosphate -> CMP + proton + Phosphatidylglycerophosphate (ditetradec-7-enoyl, n-C14:1) | cytosol | 2.7.8.5 | WP_001160192.1 or SA57_RS22575 | -
PGPP141: phosphatidylglycerol phosphate phosphatase (n-C14:1) | Water + Phosphatidylglycerophosphate (ditetradec-7-enoyl, n-C14:1) -> Phosphatidylglycerol (ditetradec-7-enoyl, n-C14:1) + hydrogenphosphate | cytosol | 3.1.3.27 | (WP_000154063.1 or SA57_RS12295) or (SA57_RS16070 or WP_000948651.1) | -
PSSA141: Phosphatidylserine syntase (n-C14:1) | CDP-1,2-ditetradec-7-enoylglycerol + L-serine -> CMP + proton + phosphatidylserine (ditetradec-7-enoyl, n-C14:1) | cytosol | 2.7.8.8 | SA57_RS05195 | -
PSD141: Phosphatidylserine decarboxylase (n-C14:1) | proton + phosphatidylserine (ditetradec-7-enoyl, n-C14:1) -> Carbon dioxide + phosphatidylethanolamine (ditetradec-7-enoyl, n-C14:1) | cytosol | 4.1.1.65 | SA57_RS01250 | -
LPLIPAL1A141: Lysophospholipase L1 (2-acylglycerophosphotidate, n-C14:1) | 1-tetradec-7-enoyl-sn-glycerol 3-phosphate + Water -> Glycerol 3-phosphate + proton + tetradecenoate (n-C14:1) | cytosol | 3.1.1.5 | WP_006893006.1 or SA57_RS10115 | -
G3PAT160: glycerol-3-phosphate acyltransferase (C16:0) | Glycerol 3-phosphate + Palmitoyl-ACP (n-C16:0ACP) -> 1-hexadecanoyl-sn-glycerol 3-phosphate + acyl carrier protein | cytosol | 2.3.1.15 | (SA57_RS17545 or WP_006894963.1) or (SA57_RS18855 and SA57_RS09510) | -
ACOAAGPAT160: palmitoyl-1-acylglycerol-3-phosphate O-acyltransferase | 1-hexadecanoyl-sn-glycerol 3-phosphate + Palmitoyl-CoA (n-C16:0CoA) -> Coenzyme A + 1,2-dihexadecanoyl-sn-glycerol 3-phosphate | cytosol | 2.3.1.51 | SA57_RS19865 or WP_000965730.1 or WP_006893454.1 | -
DASYN160: CDP-diacylglycerol synthetase (n-C16:0) | CTP + proton + 1,2-dihexadecanoyl-sn-glycerol 3-phosphate -> CDP-1,2-dihexadecanoylglycerol + Diphosphate | cytosol | 2.7.7.41 | WP_006891286.1 or SA57_RS02600 | -
CDAPPA160: CDP-Diacylglycerol pyrophostatase (n-C16:0) | CDP-1,2-dihexadecanoylglycerol + Water -> CMP + 2 proton + 1,2-dihexadecanoyl-sn-glycerol 3-phosphate | cytosol | 3.6.1.26 | SA57_RS16675 | -
PGSA160: Phosphatidylglycerol synthase (n-C16:0) | CDP-1,2-dihexadecanoylglycerol + Glycerol 3-phosphate -> CMP + proton + Phosphatidylglycerophosphate (dihexadecanoyl, n-C16:0) | cytosol | 2.7.8.5 | WP_001160192.1 or SA57_RS22575 | -
PGPP160: phosphatidylglycerol phosphate phosphatase (n-C16:0) | Water + Phosphatidylglycerophosphate (dihexadecanoyl, n-C16:0) -> Phosphatidylglycerol (dihexadecanoyl, n-C16:0) + hydrogenphosphate | cytosol | 3.1.3.27 | (WP_000154063.1 or SA57_RS12295) or (WP_000948651.1 or SA57_RS16070) | -
PSSA160: Phosphatidylserine syntase (n-C16:0) | CDP-1,2-dihexadecanoylglycerol + L-serine -> CMP + proton + phosphatidylserine (dihexadecanoyl, n-C16:0) | cytosol | 2.7.8.8 | SA57_RS05195 | -
PSD160: Phosphatidylserine decarboxylase (n-C16:0) | proton + phosphatidylserine (dihexadecanoyl, n-C16:0) -> Carbon dioxide + phosphatidylethanolamine (dihexadecanoyl, n-C16:0) | cytosol | 4.1.1.65 | SA57_RS01250 | -
AGPAT160: 1-hexadecanoyl-sn-glycerol 3-phosphate O-acyltransferase (n-C16:0) | 1-hexadecanoyl-sn-glycerol 3-phosphate + Palmitoyl-ACP (n-C16:0ACP) -> acyl carrier protein + 1,2-dihexadecanoyl-sn-glycerol 3-phosphate | cytosol | 2.3.1.51 | SA57_RS19865 or WP_000965730.1 or WP_006893454.1 | -
LPLIPAL1A160: Lysophospholipase L1 (2-acylglycerophosphotidate, n-C16:0) | 1-hexadecanoyl-sn-glycerol 3-phosphate + Water -> Glycerol 3-phosphate + proton + Hexadecanoate (n-C16:0) | cytosol | 3.1.1.5 | WP_006893006.1 or SA57_RS10115 | -
G3PAT161: glycerol-3-phosphate acyltransferase (C16:1) | Glycerol 3-phosphate + cis-hexadec-9-enoyl-[acyl-carrier protein] (n-C16:1) -> 1-hexadec-9-enoyl-sn-glycerol 3-phosphate + acyl carrier protein | cytosol | 2.3.1.15 | (WP_006894963.1 or SA57_RS17545) or (SA57_RS18855 and SA57_RS09510) | -
AGPAT161: 1-hexadec-7-enoyl-sn-glycerol 3-phosphate O-acyltransferase (n-C16:1) | 1-hexadec-9-enoyl-sn-glycerol 3-phosphate + cis-hexadec-9-enoyl-[acyl-carrier protein] (n-C16:1) -> acyl carrier protein + 1,2-dihexadec-9-enoyl-sn-glycerol 3-phosphate | cytosol | 2.3.1.51 | WP_006893454.1 or WP_000965730.1 or SA57_RS19865 | -
DASYN161: CDP-diacylglycerol synthetase (n-C16:1) | CTP + proton + 1,2-dihexadec-9-enoyl-sn-glycerol 3-phosphate -> CDP-1,2-dihexadec-9-enoylglycerol + Diphosphate | cytosol | 2.7.7.41 | SA57_RS02600 or WP_006891286.1 | -
CDAPPA161: CDP-Diacylglycerol pyrophostatase (n-C16:1) | CDP-1,2-dihexadec-9-enoylglycerol + Water -> CMP + 2 proton + 1,2-dihexadec-9-enoyl-sn-glycerol 3-phosphate | cytosol | 3.6.1.26 | SA57_RS16675 | -
PGSA161: Phosphatidylglycerol synthase (n-C16:1) | CDP-1,2-dihexadec-9-enoylglycerol + Glycerol 3-phosphate -> CMP + proton + Phosphatidylglycerophosphate (dihexadec-9-enoyl, n-C16:1) | cytosol | 2.7.8.5 | SA57_RS22575 or WP_001160192.1 | -
PGPP161: phosphatidylglycerol phosphate phosphatase (n-C16:1) | Water + Phosphatidylglycerophosphate (dihexadec-9-enoyl, n-C16:1) -> Phosphatidylglycerol (dihexadec-9-enoyl, n-C16:1) + hydrogenphosphate | cytosol | 3.1.3.27 | (SA57_RS12295 or WP_000154063.1) or (SA57_RS16070 or WP_000948651.1) | -
PSSA161: Phosphatidylserine syntase (n-C16:1) | CDP-1,2-dihexadec-9-enoylglycerol + L-serine -> CMP + proton + phosphatidylserine (dihexadec-9-enoyl, n-C16:1) | cytosol | 2.7.8.8 | SA57_RS05195 | -
PSD161: Phosphatidylserine decarboxylase (n-C16:1) | proton + phosphatidylserine (dihexadec-9-enoyl, n-C16:1) -> Carbon dioxide + phosphatidylethanolamine (dihexadec-9enoyl, n-C16:1) | cytosol | 4.1.1.65 | SA57_RS01250 | -
LPLIPAL1A161: Lysophospholipase L1 (2-acylglycerophosphotidate, n-C16:1) | 1-hexadec-9-enoyl-sn-glycerol 3-phosphate + Water -> Glycerol 3-phosphate + proton + Hexadecenoate (n-C16:1) | cytosol | 3.1.1.5 | WP_006893006.1 or SA57_RS10115 | -
G3PAT180: glycerol-3-phosphate acyltransferase (C18:0) | Glycerol 3-phosphate + Octadecanoyl-ACP (n-C18:0ACP) -> 1-octadecanoyl-sn-glycerol 3-phosphate + acyl carrier protein | cytosol | 2.3.1.15 | (WP_006894963.1 or SA57_RS17545) or (SA57_RS18855 and SA57_RS09510) | -
ACOAAGPAT180: stearoyl-1-acylglycerol-3-phosphate O-acyltransferase | 1-octadecanoyl-sn-glycerol 3-phosphate + Stearoyl-CoA (n-C18:0CoA) -> Coenzyme A + 1,2-dioctadecanoyl-sn-glycerol 3-phosphate | cytosol | 2.3.1.51 | SA57_RS19865 or WP_006893454.1 or WP_000965730.1 | -
DASYN180: CDP-diacylglycerol synthetase (n-C18:0) | CTP + proton + 1,2-dioctadecanoyl-sn-glycerol 3-phosphate -> CDP-1,2-dioctadecanoylglycerol + Diphosphate | cytosol | 2.7.7.41 | WP_006891286.1 or SA57_RS02600 | -
CDAPPA180: CDP-Diacylglycerol pyrophostatase (n-C18:0) | CDP-1,2-dioctadecanoylglycerol + Water -> CMP + 2 proton + 1,2-dioctadecanoyl-sn-glycerol 3-phosphate | cytosol | 3.6.1.26 | SA57_RS16675 | -
PGSA180: Phosphatidylglycerol synthase (n-C18:0) | CDP-1,2-dioctadecanoylglycerol + Glycerol 3-phosphate -> CMP + proton + Phosphatidylglycerophosphate (dioctadecanoyl, n-C18:0) | cytosol | 2.7.8.5 | WP_001160192.1 or SA57_RS22575 | -
PGPP180: phosphatidylglycerol phosphate phosphatase (n-C18:0) | Water + Phosphatidylglycerophosphate (dioctadecanoyl, n-C18:0) -> Phosphatidylglycerol (dioctadecanoyl, n-C18:0) + hydrogenphosphate | cytosol | 3.1.3.27 | (WP_000154063.1 or SA57_RS12295) or (SA57_RS16070 or WP_000948651.1) | -
PSSA180: Phosphatidylserine syntase (n-C18:0) | CDP-1,2-dioctadecanoylglycerol + L-serine -> CMP + proton + phosphatidylserine (dioctadecanoyl, n-C18:0) | cytosol | 2.7.8.8 | SA57_RS05195 | -
PSD180: Phosphatidylserine decarboxylase (n-C18:0) | proton + phosphatidylserine (dioctadecanoyl, n-C18:0) -> Carbon dioxide + phosphatidylethanolamine (dioctadecanoyl, n-C18:0) | cytosol | 4.1.1.65 | SA57_RS01250 | -
AGPAT180: 1-octadecanoyl-sn-glycerol 3-phosphate O-acyltransferase (n-C18:0) | 1-octadecanoyl-sn-glycerol 3-phosphate + Octadecanoyl-ACP (n-C18:0ACP) -> acyl carrier protein + 1,2-dioctadecanoyl-sn-glycerol 3-phosphate | cytosol | 2.3.1.51 | SA57_RS19865 or WP_000965730.1 or WP_006893454.1 | -
LPLIPAL1A180: Lysophospholipase L1 (2-acylglycerophosphotidate, n-C18:0) | 1-octadecanoyl-sn-glycerol 3-phosphate + Water -> Glycerol 3-phosphate + proton + octadecanoate (n-C18:0) | cytosol | 3.1.1.5 | SA57_RS10115 or WP_006893006.1 | -
G3PAT181: glycerol-3-phosphate acyltransferase (C18:1) | Glycerol 3-phosphate + cis-octadec-11-enoyl-[acyl-carrier protein] (n-C18:1) -> 1-octadec-11-enoyl-sn-glycerol 3-phosphate + acyl carrier protein | cytosol | 2.3.1.15 | (SA57_RS17545 or WP_006894963.1) or (SA57_RS18855 and SA57_RS09510) | -
AGPAT181: 1-octadec-7-enoyl-sn-glycerol 3-phosphate O-acyltransferase (n-C18:1) | 1-octadec-11-enoyl-sn-glycerol 3-phosphate + cis-octadec-11-enoyl-[acyl-carrier protein] (n-C18:1) -> acyl carrier protein + 1,2-dioctadec-11-enoyl-sn-glycerol 3-phosphate | cytosol | 2.3.1.51 | WP_006893454.1 or WP_000965730.1 or SA57_RS19865 | -
DASYN181: CDP-diacylglycerol synthetase (n-C18:1) | CTP + proton + 1,2-dioctadec-11-enoyl-sn-glycerol 3-phosphate -> CDP-1,2-dioctadec-11-enoylglycerol + Diphosphate | cytosol | 2.7.7.41 | WP_006891286.1 or SA57_RS02600 | -
CDAPPA181: CDP-Diacylglycerol pyrophostatase (n-C18:1) | CDP-1,2-dioctadec-11-enoylglycerol + Water -> CMP + 2 proton + 1,2-dioctadec-11-enoyl-sn-glycerol 3-phosphate | cytosol | 3.6.1.26 | SA57_RS16675 | -
PGSA181: Phosphatidylglycerol synthase (n-C18:1) | CDP-1,2-dioctadec-11-enoylglycerol + Glycerol 3-phosphate -> CMP + proton + Phosphatidylglycerophosphate (dioctadec-11-enoyl, n-C18:1) | cytosol | 2.7.8.5 | WP_001160192.1 or SA57_RS22575 | -
PGPP181: phosphatidylglycerol phosphate phosphatase (n-C18:1) | Water + Phosphatidylglycerophosphate (dioctadec-11-enoyl, n-C18:1) -> Phosphatidylglycerol (dioctadec-11-enoyl, n-C18:1) + hydrogenphosphate | cytosol | 3.1.3.27 | (WP_000154063.1 or SA57_RS12295) or (WP_000948651.1 or SA57_RS16070) | -
PSSA181: Phosphatidylserine syntase (n-C18:1) | CDP-1,2-dioctadec-11-enoylglycerol + L-serine -> CMP + proton + phosphatidylserine (dioctadec-11-enoyl, n-C18:1) | cytosol | 2.7.8.8 | SA57_RS05195 | -
PSD181: Phosphatidylserine decarboxylase (n-C18:1) | proton + phosphatidylserine (dioctadec-11-enoyl, n-C18:1) -> Carbon dioxide + phosphatidylethanolamine (dioctadec-11-enoyl, n-C18:1) | cytosol | 4.1.1.65 | SA57_RS01250 | -
LPLIPAL1A181: Lysophospholipase L1 (2-acylglycerophosphotidate, n-C18:1) | 1-octadec-11-enoyl-sn-glycerol 3-phosphate + Water -> Glycerol 3-phosphate + proton + octadecenoate (n-C18:1) | cytosol | 3.1.1.5 | SA57_RS10115 or WP_006893006.1 | -
G3PATAI15: anteisopentadecanoyl-glycerol-3-phosphate O-acyltransferase | fa4coa,Anteiso-C15:0 CoA Anteisopentadecanoyl-CoA + Glycerol 3-phosphate + proton -> 1-anteisopentadecanoyl-sn-glycerol 3-phosphate (12-methyl-tetradecanoyl, anteiso-C15) + Coenzyme A | cytosol | 2.3.1.15 | (SA57_RS17545 or WP_006894963.1) or (SA57_RS18855 and SA57_RS09510) | -
ACOAAGPATAI15: anteisopentadecanoyl-1-acylglycerol-3-phosphate O-acyltransferase | 1-anteisopentadecanoyl-sn-glycerol 3-phosphate (12-methyl-tetradecanoyl, anteiso-C15) + fa4coa,Anteiso-C15:0 CoA Anteisopentadecanoyl-CoA -> Coenzyme A + proton + 1,2-dianteisopentadecanoyl-sn-glycerol 3-phosphate (12-methyl-tetradecanoyl, anteiso-C15) | cytosol | 2.3.1.51 | SA57_RS19865 or WP_000965730.1 or WP_006893454.1 | -
DASYNAI15: anteisopentadecanoyl-phosphatidate cytidylyltransferase | CTP + proton + 1,2-dianteisopentadecanoyl-sn-glycerol 3-phosphate (12-methyl-tetradecanoyl, anteiso-C15) -> CDP-1,2-dianteisopentadecanoylglycerol (12-methyl-tetradecanoyl, anteiso-C15) + Diphosphate | cytosol | 2.7.7.41 | WP_006891286.1 or SA57_RS02600 | -
PGSAAI15: anteisopentadecanoyl-CDPdiacylglycerolsn-glycerol-3-phosphate 3-phosphatidyltransferase | CDP-1,2-dianteisopentadecanoylglycerol (12-methyl-tetradecanoyl, anteiso-C15) + Glycerol 3-phosphate -> CMP + proton + Phosphatidylglycerophosphate (12-methyl-tetradecanoyl, anteiso-C15) | cytosol | 2.7.8.5 | SA57_RS22575 or WP_001160192.1 | -
PGPPAI15: anteisopentadecanoyl-Phosphatidylglycerophosphate phosphohydrolase | Water + Phosphatidylglycerophosphate (12-methyl-tetradecanoyl, anteiso-C15) -> Phosphatidylglycerol (12-methyl-tetradecanoyl, anteiso-C15) + hydrogenphosphate | cytosol | 3.1.3.27 | (WP_000154063.1 or SA57_RS12295) or (WP_000948651.1 or SA57_RS16070) | -
PSSAAI15: anteisopentadecanoyl-CDPdiacylglycerol-serine O-phosphatidyltransferase | CDP-1,2-dianteisopentadecanoylglycerol (12-methyl-tetradecanoyl, anteiso-C15) + L-serine -> CMP + proton + Phosphatidylserine (12-methyl-tetradecanoyl, anteiso-C15) | cytosol | 2.7.8.8 | SA57_RS05195 | -
PSDAI15: anteisopentadecanoyl-phosphatidylserine decarboxylase | proton + Phosphatidylserine (12-methyl-tetradecanoyl, anteiso-C15) -> Carbon dioxide + Phosphatidylethanolamine (12-methyl-tetradecanoyl, anteiso-C15) | cytosol | 4.1.1.65 | SA57_RS01250 | -
G3PATAI17: anteisoheptadecanoyl-glycerol-3-phosphate O-acyltransferase | fa12coa,Anteiso-C17:0 CoA Anteisoheptadecanoyl-CoA + Glycerol 3-phosphate -> 1-anteisoheptadecanoyl-sn-glycerol 3-phosphate (14-methyl-hexadecanoyl, anteiso-C17) + Coenzyme A | cytosol | 2.3.1.15 | (WP_006894963.1 or SA57_RS17545) or (SA57_RS18855 and SA57_RS09510) | -
ACOAAGPATAI17: anteisoheptadecanoyl-1-acylglycerol-3-phosphate O-acyltransferase | 1-anteisoheptadecanoyl-sn-glycerol 3-phosphate (14-methyl-hexadecanoyl, anteiso-C17) + fa12coa,Anteiso-C17:0 CoA Anteisoheptadecanoyl-CoA -> Coenzyme A + 1,2-dianteisoheptadecanoyl-sn-glycerol 3-phosphate (14-methyl-hexadecanoyl, anteiso-C17) | cytosol | 2.3.1.51 | WP_000965730.1 or WP_006893454.1 or SA57_RS19865 | -
DASYNAI17: anteisoheptadecanoyl-phosphatidate cytidylyltransferase | CTP + proton + 1,2-dianteisoheptadecanoyl-sn-glycerol 3-phosphate (14-methyl-hexadecanoyl, anteiso-C17) -> CDP-1,2-dianteisoheptadecanoylglycerol (14-methyl-hexadecanoyl, anteiso-C17) + Diphosphate | cytosol | 2.7.7.41 | WP_006891286.1 or SA57_RS02600 | -
PGSAAI17: anteisoheptadecanoyl-CDPdiacylglycerolsn-glycerol-3-phosphate 3-phosphatidyltransferase | CDP-1,2-dianteisoheptadecanoylglycerol (14-methyl-hexadecanoyl, anteiso-C17) + Glycerol 3-phosphate -> CMP + proton + Phosphatidylglycerophosphate (14-methyl-hexadecanoyl, anteiso-C17) | cytosol | 2.7.8.5 | SA57_RS22575 or WP_001160192.1 | -
PGPPAI17: anteisoheptadecanoyl-Phosphatidylglycerophosphate phosphohydrolase | Water + Phosphatidylglycerophosphate (14-methyl-hexadecanoyl, anteiso-C17) -> Phosphatidylglycerol (14-methyl-hexadecanoyl, anteiso-C17) + hydrogenphosphate | cytosol | 3.1.3.27 | (WP_000154063.1 or SA57_RS12295) or (SA57_RS16070 or WP_000948651.1) | -
PSSAAI17: anteisoheptadecanoyl-CDPdiacylglycerol-serine O-phosphatidyltransferase | CDP-1,2-dianteisoheptadecanoylglycerol (14-methyl-hexadecanoyl, anteiso-C17) + L-serine -> CMP + proton + Phosphatidylserine (14-methyl-hexadecanoyl, anteiso-C17) | cytosol | 2.7.8.8 | SA57_RS05195 | -
PSDAI17: anteisoheptadecanoyl-phosphatidylserine decarboxylase | proton + Phosphatidylserine (14-methyl-hexadecanoyl, anteiso-C17) -> Carbon dioxide + Phosphatidylethanolamine (14-methyl-hexadecanoyl, anteiso-C17) | cytosol | 4.1.1.65 | SA57_RS01250 | -